One subsystem of ectocyc_23_juillet_correct_with_REVERSE (sthiele/pyasp), a genome-scale metabolic model of an organism or community that the file does not name: 8 reactions.
The model file names no subsystems; reactions are grouped by the subsystem or pathway that their identifiers have in BiGG, VMH, KEGG or MetaCyc, so a group may be only a fragment of its pathway.

1. 1,6-Diphosphofructose aldolase
   fructose-1,6-bisphosphate: C6H10O12P2 ⇌ dihydroxyacetone phosphate: C3H5O6P + D-glyceraldehyde-3-phosphate: C3H5O6P  (CCO-CYTOSOL)

2. D-Glyceraldehyde-3-phosphate ketol-isomerase
   D-glyceraldehyde-3-phosphate: C3H5O6P ⇌ dihydroxyacetone phosphate: C3H5O6P  (CCO-CYTOSOL)

3. D-Glyceraldehyde-3-phosphate:NAD+ oxidoreductase(phosphorylating)
   D-glyceraldehyde-3-phosphate: C3H5O6P + phosphate: HO4P + NAD+: C21H26N7O14P2 ⇌ H+: H + 1,3-bisphospho-D-glycerate: C3H4O10P2 + NADH: C21H27N7O14P2  (CCO-CYTOSOL)

4. ATP:3-phospho-D-glycerate 1-phosphotransferase
   3-phospho-D-glycerate: C3H4O7P + ATP: C10H12N5O13P3 ⇌ 1,3-bisphospho-D-glycerate: C3H4O10P2 + ADP: C10H12N5O10P2  (CCO-CYTOSOL)

5. ATP:pyruvate O2-phosphotransferase
   H+: H + phosphoenolpyruvate: C3H2O6P + ADP: C10H12N5O10P2 → pyruvate: C3H3O3 + ATP: C10H12N5O13P3  (CCO-CYTOSOL)

6. ATP:D-glucose 6-phosphotransferase
   beta-D-glucose: C6H12O6 + ATP: C10H12N5O13P3 → H+: H + beta-D-glucose-6-phosphate: C6H11O9P + ADP: C10H12N5O10P2  (CCO-CYTOSOL)

7. beta-D-Glucose 6-phosphate ketol-isomerase
   beta-D-glucose-6-phosphate: C6H11O9P ⇌ D-fructose-6-phosphate: C6H11O9P  (CCO-CYTOSOL)

8. (S)-Lactate:NAD+ oxidoreductase
   pyruvate: C3H3O3 + NADH: C21H27N7O14P2 + H+: H → (S)-lactate: C3H5O3 + NAD+: C21H26N7O14P2  (CCO-CYTOSOL)

Subsystem: homolactic fermentation